Pathway: Cysteine and methionine metabolism - Streptococcus equi subsp. equi 4047
KEGG pathway seu00270
Organism: Streptococcus equi subsp. equi 4047 (Prokaryotes > Bacteria > Bacilli > Streptococcus)
Projected from a reference pathway through KEGG orthologs, so not all of it need apply to this organism.
Class: Metabolism > Amino acid metabolism

Cysteine and methionine are sulfur-containing amino acids. Cysteine is synthesized from serine through different pathways in different organism groups. In bacteria and plants, cysteine is converted from serine (via acetylserine) by transfer of hydrogen sulfide. In animals, methionine-derived homocysteine is used as sulfur source and its condensation product with serine (cystathionine) is converted to cysteine. Cysteine is metabolized to pyruvate in multiple routes. Methionine is an essential amino acid, which animals cannot synthesize. In bacteria and plants, methionine is synthesized from aspartate. S-Adenosylmethionine (SAM), synthesized from methionine and ATP, is a methyl group donor in many important transfer reactions including DNA methylation for regulation of gene expression. SAM may also be used to regenerate methionine in the methionine salvage pathway.

## Cysteine biosynthesis, serine => cysteine (module M00021, complete in this genome)
1. L-Serine <=> O-Acetyl-L-serine. L-Serine + Acetyl-CoA <=> O-Acetyl-L-serine + CoA (R00586, EC 2.3.1.30). Catalysed by serine O-acetyltransferase: SEQ_1993.
2. O-Acetyl-L-serine + Hydrogen sulfide => L-Cysteine. O-Acetyl-L-serine + Hydrogen sulfide <=> L-Cysteine + Acetate (R00897, EC 2.5.1.47). Catalysed by cysteine synthase: SEQ_1768.

## Methionine biosynthesis, aspartate => homoserine => methionine (module M00017, partly present)
1. L-Aspartate => 4-Phospho-L-aspartate. ATP + L-Aspartate <=> ADP + 4-Phospho-L-aspartate (R00480, EC 2.7.2.4). Catalysed by aspartate kinase: SEQ_1955.
2. 4-Phospho-L-aspartate => L-Aspartate 4-semialdehyde. L-Aspartate 4-semialdehyde + Orthophosphate + NADP+ <=> 4-Phospho-L-aspartate + NADPH + H+ (R02291, EC 1.2.1.11). Catalysed by aspartate-semialdehyde dehydrogenase: SEQ_1080.
3. L-Aspartate 4-semialdehyde <=> L-Homoserine. L-Homoserine + NAD+ <=> L-Aspartate 4-semialdehyde + NADH + H+ (R01773, EC 1.1.1.3). Catalysed by homoserine dehydrogenase: SEQ_1121. Alternatively: L-Homoserine + NADP+ <=> L-Aspartate 4-semialdehyde + NADPH + H+ (R01775, EC 1.1.1.3). Catalysed by homoserine dehydrogenase: SEQ_1121.
4. L-Homoserine <=> O-Succinyl-L-homoserine. Reaction R01777. No gene is listed for this step.
5. O-Succinyl-L-homoserine => L-Cystathionine. Reaction R03260. No gene is listed for this step.
6. From the product of step 3: L-Homoserine => O-Phospho-L-homoserine. ATP + L-Homoserine <=> ADP + O-Phospho-L-homoserine (R01771, EC 2.7.1.39). Catalysed by homoserine kinase: SEQ_1122.
7. O-Phospho-L-homoserine => L-Cystathionine. Reaction R13363. No gene is listed for this step.
8. L-Cystathionine => L-Homocysteine. Reaction R01286. No gene is listed for this step.
9. L-Homocysteine => L-Methionine. Reaction R00946 or R04405. No gene is listed for this step.

## Cysteine biosynthesis, methionine => cysteine (module M00609, partly present)
1. L-Methionine => S-Adenosyl-L-methionine. Orthophosphate + Diphosphate + S-Adenosyl-L-methionine <=> ATP + L-Methionine + H2O (R00177, EC 2.5.1.6). Catalysed by S-adenosylmethionine synthetase: SEQ_0706.
2. S-Adenosyl-L-methionine => S-Adenosyl-L-homocysteine. Reaction R10404. No gene is listed for this step.
3. S-Adenosyl-L-homocysteine => S-Ribosyl-L-homocysteine. S-Adenosyl-L-homocysteine + H2O <=> S-Ribosyl-L-homocysteine + Adenine (R00194, EC 3.2.2.9). Catalysed by adenosylhomocysteine nucleosidase: SEQ_1662.
4. S-Ribosyl-L-homocysteine => L-Homocysteine. S-Ribosyl-L-homocysteine <=> (S)-4,5-Dihydroxypentane-2,3-dione + L-Homocysteine (R01291, EC 4.4.1.21). Catalysed by S-ribosylhomocysteine lyase: SEQ_1782.
5. L-Homocysteine => L-Cystathionine. Reaction R10305. No gene is listed for this step.
6. L-Cystathionine <=> L-Cysteine. Reaction R01001. No gene is listed for this step.

## Further reactions
- 5'-Methylthioadenosine => 5-Methylthio-D-ribose. 5'-Methylthioadenosine + H2O <=> Adenine + 5-Methylthio-D-ribose (R01401, EC 3.2.2.9). Catalysed by adenosylhomocysteine nucleosidase: SEQ_1662.
- 2-Oxobutanoate <=> (S)-2-Aminobutanoate. (S)-2-Aminobutanoate + 2-Oxoglutarate <=> 2-Oxobutanoate + L-Glutamate (R10991, EC 2.6.1.42). Catalysed by branched-chain amino acid aminotransferase: SEQ_1337.
- Mercaptopyruvate => 3-Mercaptolactate. 3-Mercaptolactate + NAD+ <=> Mercaptopyruvate + NADH + H+ (R03104, EC 1.1.1.27). Catalysed by L-lactate dehydrogenase: SEQ_1169.
- L-Serine => Dehydroalanine. L-Serine <=> Dehydroalanine + H2O (R00590, EC 4.3.1.17). Catalysed by L-serine dehydratase: SEQ_2209, SEQ_2210.
- O-Phospho-L-serine => L-Cysteine. O-Phospho-L-serine + Hydrogen sulfide <=> L-Cysteine + Orthophosphate (R07274, EC 2.5.1.47). Catalysed by cysteine synthase: SEQ_1768.
- L-Methionine S-oxide => L-Methionine. L-Methionine + Thioredoxin disulfide + H2O <=> L-Methionine S-oxide + Thioredoxin (R02025, EC 1.8.4.14). Catalysed by L-methionine (R)-S-oxide reductase: SEQ_0702.

## Modules complete in this genome
- Cysteine biosynthesis, serine => cysteine (M00021)
